One subsystem of Buchnera aphidicola str. APS (Acyrthosiphon pisum) (ModelSEED/ProjectNotebooks), a genome-scale metabolic model of Buchnera aphidicola str. APS (Acyrthosiphon pisum): 3 reactions and 4 genes.
The model file names no subsystems; reactions are grouped by the subsystem or pathway that their identifiers have in BiGG, VMH, KEGG or MetaCyc, so a group may be only a fragment of its pathway.

- H2O + Cys-Gly <-> Glycine + L-Cysteine in the cytosol. membrane alanyl aminopeptidase (EC 3.4.11.1, 3.4.11.2, 3.4.11.23), encoded by peg_353 or peg_227.
- Glycine + gamma-Glutamylcysteine + ATP -> H+ + ADP + Phosphate + GSH in the cytosol. gamma-L-Glutamyl-L-cysteine:glycine ligase (ADP-forming) (EC 6.3.2.3), encoded by peg_521.
- L-Glutamate + ATP + L-Cysteine -> H+ + gamma-Glutamylcysteine + ADP + Phosphate in the cytosol. L-Glutamate:L-cysteine gamma-ligase (ADP-forming) (EC 6.3.2.2), encoded by peg_390.

Subsystem: Glutathione metabolism